Purine catabolism in Escherichia coli FDA517
Subsystem of AGORA2 Escherichia coli FDA517, a genome-scale metabolic model of Escherichia coli FDA517, version 2.01. It holds 17 reactions and 25 genes.

- 5-amino-1-(5-phospho-D-ribosyl)imidazole-4-carboxylate + H+ → 5-amino-1-(5-phospho-D-ribosyl)imidazole + CO2 in the cytosol. 5aizc decarboxylase (EC 4.1.1.21), encoded by (ECFDA517_RS04265 and ECFDA517_RS04260) or ECFDA517_RS04260 or ECFDA517_RS04265.
- 5-Hydroxyisourate + H2O ⇌ 5-Hydroxy-2-oxo-4-ureido-2,5-dihydro-1H-imidazole-5-carboxylate + H+ in the cytosol. 5-Hydroxyisourate amidohydrolase, encoded by ECFDA517_RS08675 or WP_000126563.1.
- Adenosine + H2O + H+ → Inosine + Ammonium in the cytosol. Adenosine Deaminase (EC 3.5.4.4), encoded by ECFDA517_RS13245 or WP_000567512.1.
- Inosine + phosphate ⇌ Hypoxanthine + alpha-D-Ribose 1-phosphate in the cytosol. Purine-Nucleoside Phosphorylase (Inosine) (EC 2.4.2.1, 2.4.2.15), encoded by ECFDA517_RS00790 or WP_000224877.1.
- Deoxyinosine + phosphate ⇌ 2-Deoxy-D-ribose 1-phosphate + Hypoxanthine in the cytosol. Purine-Nucleoside Phosphorylase (Deoxyinosine) (EC 2.4.2.1, 2.4.2.4), encoded by ECFDA517_RS00790 or WP_000224877.1.
- 2-deoxyadenosine + phosphate ⇌ 2-Deoxy-D-ribose 1-phosphate + Adenine in the cytosol. Purine-Nucleoside Phosphorylase (Deoxyadenosine) (EC 2.4.2.1), encoded by ECFDA517_RS00790 or WP_000224877.1.
- Deoxyguanosine + phosphate ⇌ 2-Deoxy-D-ribose 1-phosphate + Guanine in the cytosol. Purine-Nucleoside Phosphorylase (Deoxyguanosine) (EC 2.4.2.1, 2.4.2.4), encoded by ECFDA517_RS00790 or WP_000224877.1.
- Guanine + H2O + H+ → Ammonium + Xanthine in the cytosol. Guanine Deaminase (EC 3.5.4.3), encoded by (ECFDA517_RS21225 or WP_010917852.1) or (WP_000567512.1 or ECFDA517_RS13245).
- Diphosphate + Xanthosine 5-phosphate ⇌ 5-Phospho-alpha-D-ribose 1-diphosphate + Xanthine in the cytosol. Xanthine phosphoribosyltransferase, reversible (EC 2.4.2.22, 2.4.2.8), encoded by ECFDA517_RS01545 or ECFDA517_RS02320 or WP_001291990.1.
- H2O + NAD+ + Xanthine → H+ + NADH + Urate in the cytosol. Xanthine:NAD+ Oxidoreductase (EC 1.17.1.4), encoded by ECFDA517_RS02890 or (ECFDA517_RS21140 and ECFDA517_RS21150 and ECFDA517_RS21145).
- Guanosine + phosphate ⇌ Guanine + alpha-D-Ribose 1-phosphate in the cytosol. Purine-Nucleoside Phosphorylase (Guanosine) (EC 2.4.2.1, 2.4.2.15), encoded by ECFDA517_RS00790 or WP_000224877.1.
- Nebularine + phosphate ⇌ Purine + alpha-D-Ribose 1-phosphate in the cytosol. Purine nucleoside:orthophosphate ribosyltransferase, encoded by WP_000224877.1.
- Adenosine + H2O → Adenine + D-ribose in the cytosol. adenosine hydrolase (EC 3.2.2.8), encoded by ECFDA517_RS17215 or ECFDA517_RS01045.
- Allantoin + H2O → allantoate + H+ in the cytosol. allantoinase (EC 3.5.2.5), encoded by WP_000263694.1 or WP_000006883.1 or ECFDA517_RS04210 or ECFDA517_RS33060.
- H2O + IMP → Inosine + phosphate in the cytosol. 5-Nucleotidase (IMP) (EC 3.1.3.5, 3.1.3.99), encoded by ECFDA517_RS04015.
- NAD+ + (-)-Ureidoglycolate → H+ + NADH + Oxalureate in the cytosol. ureidoglycolate dehydrogenase (EC 1.1.1.154), encoded by ECFDA517_RS04235 or ECFDA517_RS04235.
- NADP+ + (-)-Ureidoglycolate ⇌ H+ + NADPH + Oxalureate in the cytosol. (S)-urdglyc[c]:nad[c]P+ oxidoreductase (EC 1.1.1.154), encoded by ECFDA517_RS04235 or ECFDA517_RS04235.

Genes: ECFDA517_RS04265, ECFDA517_RS04260, ECFDA517_RS08675, WP_000126563.1, ECFDA517_RS13245, WP_000567512.1, ECFDA517_RS17215, ECFDA517_RS01045, WP_000263694.1, WP_000006883.1, ECFDA517_RS04210, ECFDA517_RS33060, ECFDA517_RS21225, WP_010917852.1, ECFDA517_RS04015, WP_000224877.1, ECFDA517_RS00790, ECFDA517_RS04235, ECFDA517_RS01545, ECFDA517_RS02320, WP_001291990.1, ECFDA517_RS02890, ECFDA517_RS21140, ECFDA517_RS21150, ECFDA517_RS21145